De Novo Triacylglycerol Biosynthesis TG(14:0/15:0/22:6(4Z,7Z,10Z,13Z,16Z,19Z)) (SMP0063981, PW064991)

Organism: Mus musculus
Category: Metabolic
Propagated by homology from PW017122

Summary:
A triglyceride (TG, triacylglycerol, TAG, or triacylglyceride) is an ester derived from glycerol and three fatty acids. Triglycerides are the main constituents of body fat in humans and other animals, as well as vegetable fat. They are also present in the blood to enable the bidirectional transference of adipose fat and blood glucose from the liver, and are a major component of human skin oils (Wikipedia). De novo biosynthesis of triglycerides is also known as the phosphatidic acid pathway, and it is mainly associated with the liver and adipose tissue. All membrane-localized enzymes are coloured dark green in the image. First, dihydroxyacetone phosphate (or glycerone phosphate) from glycolysis is used by the cytosolic enzyme glycerol-3-phosphate dehydrogenase [NAD(+)] to synthesize sn-glycerol 3-phosphate. Second, the mitochondrial outer membrane enzyme glycerol-3-phosphate acyltransferase esterifies an acyl-group to the sn-1 position of sn-glycerol 3-phosphate to form 1-acyl-sn-glycerol 3-phosphate (lysophosphatidic acid or LPA). The next three steps are localized to the endoplasmic reticulum membrane. The enzyme 1-acyl-sn-glycerol-3-phosphate acyltransferase converts LPA into phosphatidic acid (1,2-diacyl-sn-glycerol 3-phosphate) by esterifying an acyl-group to the sn-2 position of the glycerol backbone. Next, magnesium-dependent phosphatidate phosphatase catalyzes the conversion of phosphatidic acid into diacylglycerol. Last, the enzyme diacylglycerol O-acyltransferase synthesizes triacylglycerol from diacylglycerol and a fatty acyl-CoA.

Reactions:
1. NADH + Dihydroxyacetone phosphate + Hydrogen Ion => NAD + Glycerol 3-phosphate; catalysed by Glycerol-3-phosphate dehydrogenase [NAD(+)], cytoplasmic (Gpd1)
2. Tetradecanoyl-CoA + Glycerol 3-phosphate => Coenzyme A + LPA(14:0/0:0); catalysed by Glycerol-3-phosphate acyltransferase 1, mitochondrial (Gpam)
3. Transport: LPA(14:0/0:0) [Mitochondrial Outer Membrane] => LPA(14:0/0:0) [Endoplasmic Reticulum Membrane]
4. Pentadecanoyl-CoA + LPA(14:0/0:0) => Coenzyme A + PA(14:0/15:0); catalysed by 1-acyl-sn-glycerol-3-phosphate acyltransferase beta (Agpat2)
5. Water + PA(14:0/15:0) => DG(14:0/15:0/0:0) + Phosphate; catalysed by Phosphatidate phosphatase LPIN1 (Lpin1)
6. Docosahexaenoyl-CoA + DG(14:0/15:0/0:0) => Coenzyme A + TG(14:0/15:0/22:6(4Z,7Z,10Z,13Z,16Z,19Z)); catalysed by Diacylglycerol O-acyltransferase 1 (Dgat1)

Linked pathways:
Glycolysis via Dihydroxyacetone phosphate

Proteins:
Diacylglycerol O-acyltransferase 1 (Dgat1, Q9Z2A7); Glycerol-3-phosphate acyltransferase 1, mitochondrial (Gpam, Q61586); Phosphatidate phosphatase LPIN1 (Lpin1, Q91ZP3); 1-acyl-sn-glycerol-3-phosphate acyltransferase beta (Agpat2, Q8K3K7); Glycerol-3-phosphate dehydrogenase [NAD(+)], cytoplasmic (Gpd1, P13707)

Metabolites:
Coenzyme A; DG(14:0/15:0/0:0); Dihydroxyacetone phosphate; Docosahexaenoyl-CoA; Glycerol 3-phosphate; Hydrogen Ion; LPA(14:0/0:0); NAD; NADH; PA(14:0/15:0); Pentadecanoyl-CoA; Phosphate; TG(14:0/15:0/22:6(4Z,7Z,10Z,13Z,16Z,19Z)); Tetradecanoyl-CoA; Water

References:
PMID 8944226